# Pantothenate and CoA biosynthesis - Halomonas sp. A3H3
KEGG pathway haah00770
Organism: Halomonas sp. A3H3 (Prokaryotes > Bacteria > other Gammaproteobacteria > Halomonas)
The steps and any description are KEGG's general ones. This genome's genes are matched to them by orthology.
Only part of this genome's gene assignments is listed here.
Class: Metabolism > Metabolism of cofactors and vitamins

Coenzyme A biosynthesis, pantothenate => CoA (module M00120, complete in this genome)
1. Pantothenate => D-4'-Phosphopantothenate. ATP + Pantothenate <=> ADP + D-4'-Phosphopantothenate (R03018, EC 2.7.1.33). Catalysed by type III pantothenate kinase: coaX (HALA3H3_340074).
2. D-4'-Phosphopantothenate => (R)-4'-Phosphopantothenoyl-L-cysteine. CTP + D-4'-Phosphopantothenate + L-Cysteine <=> CMP + Diphosphate + (R)-4'-Phosphopantothenoyl-L-cysteine (R04231, EC 6.3.2.5). Catalysed by phosphopantothenoylcysteine decarboxylase / phosphopantothenate---cysteine ligase: coaBC (HALA3H3_210136).
3. (R)-4'-Phosphopantothenoyl-L-cysteine => Pantetheine 4'-phosphate. (R)-4'-Phosphopantothenoyl-L-cysteine <=> Pantetheine 4'-phosphate + CO2 (R03269, EC 4.1.1.36). Catalysed by phosphopantothenoylcysteine decarboxylase / phosphopantothenate---cysteine ligase: coaBC.
4. Pantetheine 4'-phosphate <=> Dephospho-CoA. ATP + Pantetheine 4'-phosphate <=> Diphosphate + Dephospho-CoA (R03035, EC 2.7.7.3). Catalysed by pantetheine-phosphate adenylyltransferase: coaD (HALA3H3_590025).
5. Dephospho-CoA => CoA. ATP + Dephospho-CoA <=> ADP + CoA (R00130, EC 2.7.1.24). Catalysed by dephospho-CoA kinase: coaE (HALA3H3_890117).

Pantothenate biosynthesis, valine/L-aspartate => pantothenate (module M00119, complete in this genome)
1. L-Valine <=> 3-Methyl-2-oxobutanoic acid. L-Valine + 2-Oxoglutarate <=> 3-Methyl-2-oxobutanoic acid + L-Glutamate (R01214, EC 2.6.1.42). Catalysed by branched-chain amino acid aminotransferase: ilvE (HALA3H3_210070).
2. 3-Methyl-2-oxobutanoic acid => 2-Dehydropantoate. 5,10-Methylenetetrahydrofolate + 3-Methyl-2-oxobutanoic acid + H2O <=> Tetrahydrofolate + 2-Dehydropantoate (R01226, EC 2.1.2.11). Catalysed by 3-methyl-2-oxobutanoate hydroxymethyltransferase: panB (HALA3H3_310010).
3. 2-Dehydropantoate <=> (R)-Pantoate. Reaction R02472.
4. New starting compound: L-Aspartate => beta-Alanine. L-Aspartate <=> beta-Alanine + CO2 (R00489, EC 4.1.1.11). Catalysed by aspartate 1-decarboxylase: panD (HALA3H3_310012).
5. (R)-Pantoate + beta-Alanine => Pantothenate. ATP + (R)-Pantoate + beta-Alanine <=> AMP + Diphosphate + Pantothenate (R02473, EC 6.3.2.1). Catalysed by pantoate--beta-alanine ligase: panC (HALA3H3_310011).

Further reactions
* Pantetheine 4'-phosphate <=> Dephospho-CoA. Dephospho-CoA + H2O <=> Pantetheine 4'-phosphate + AMP (R03036, EC 3.6.1.9). Catalysed by nucleoside triphosphate diphosphatase: mazG (HALA3H3_940002).
* CoA + Apo-[acyl-carrier protein] => Acyl-carrier protein + Adenosine 3',5'-bisphosphate. CoA + Apo-[acyl-carrier protein] <=> Adenosine 3',5'-bisphosphate + Acyl-carrier protein (R01625, EC 2.7.8.7). Catalysed by holo-[acyl-carrier protein] synthase: acpS (HALA3H3_940007).
* Acyl-carrier protein => Pantetheine 4'-phosphate + Apo-[acyl-carrier protein]. Acyl-carrier protein + H2O <=> Pantetheine 4'-phosphate + Apo-[acyl-carrier protein] (R01623, EC 3.1.4.14). Catalysed by acyl carrier protein phosphodiesterase: HALA3H3_790114.
* Pyruvate => (S)-2-Acetolactate. (S)-2-Acetolactate + CO2 <=> 2 Pyruvate (R00226, EC 2.2.1.6). Catalysed by acetolactate synthase I/III small subunit: ilvH (HALA3H3_570008).
* (S)-2-Acetolactate => (R)-2,3-Dihydroxy-3-methylbutanoate. (R)-2,3-Dihydroxy-3-methylbutanoate + NADP+ <=> (S)-2-Acetolactate + NADPH + H+ (R04439, EC 1.1.1.86). Catalysed by ketol-acid reductoisomerase: ilvC (HALA3H3_30220).
* (R)-2,3-Dihydroxy-3-methylbutanoate => 3-Methyl-2-oxobutanoic acid. (R)-2,3-Dihydroxy-3-methylbutanoate <=> 3-Methyl-2-oxobutanoic acid + H2O (R04441, EC 4.2.1.9). Catalysed by dihydroxy-acid dehydratase: ilvD (HALA3H3_1000056), ilvD (HALA3H3_740022).
* 5,6-Dihydrouracil <=> Uracil. 5,6-Dihydrouracil + NAD+ <=> Uracil + NADH + H+ (R00977, EC 1.3.1.1). Catalysed by dihydropyrimidine dehydrogenase (NAD+) subunit PreT: yeiT (HALA3H3_510004); dihydropyrimidine dehydrogenase (NAD+) subunit PreA: yeiA (HALA3H3_510003).
* 5,6-Dihydrouracil => 3-Ureidopropionate. 5,6-Dihydrouracil + H2O <=> 3-Ureidopropionate (R02269, EC 3.5.2.2). Catalysed by dihydropyrimidinase: dht (HALA3H3_510005).
* Pantetheine => Pantetheine 4'-phosphate. ATP + Pantetheine <=> ADP + Pantetheine 4'-phosphate (R02971, EC 2.7.1.33). Catalysed by type III pantothenate kinase: coaX.
* N-((R)-Pantothenoyl)-L-cysteine => (R)-4'-Phosphopantothenoyl-L-cysteine. ATP + N-((R)-Pantothenoyl)-L-cysteine <=> ADP + (R)-4'-Phosphopantothenoyl-L-cysteine (R04391, EC 2.7.1.33). Catalysed by type III pantothenate kinase: coaX.

Modules complete in this genome
* Valine/isoleucine biosynthesis, pyruvate => valine / 2-oxobutanoate => isoleucine (M00019)
* Pyrimidine degradation, uracil => beta-alanine, thymine => 3-aminoisobutanoate (M00046)
* Pantothenate biosynthesis, valine/L-aspartate => pantothenate (M00119)
* Coenzyme A biosynthesis, pantothenate => CoA (M00120)
